Glycerophospholipid metabolism in an organism or community that the file does not name
Subsystem of ModelinRefCondition_allSinks (SystemsBioinformatics/cbmpy), a genome-scale metabolic model of an organism or community that the file does not name. It holds 24 reactions.
The model file names no subsystems; reactions are grouped by the subsystem or pathway that their identifiers have in BiGG, VMH, KEGG or MetaCyc, so a group may be only a fragment of its pathway.

1. glycerol-3-phosphate acyltransferase (C16_1) (G3PAT161), EC 2.3.1.15
   cis-hexadec-9-enoyl-[acyl-carrier protein] (n-C16_1) + Glycerol 3-phosphate -> acyl carrier protein + 1-hexadec-9-enoyl-sn-glycerol 3-phosphate  (cytosol)

2. 1-hexadec-7-enoyl-sn-glycerol 3-phosphate O-acyltransferase (n-C16_1) (AGPAT161), EC 2.3.1.51
   cis-hexadec-9-enoyl-[acyl-carrier protein] (n-C16_1) + 1-hexadec-9-enoyl-sn-glycerol 3-phosphate -> acyl carrier protein + 1,2-dihexadec-9-enoyl-sn-glycerol 3-phosphate  (cytosol)

3. Phosphatidate phosphatase (n-C16_1) (PAPA161)
   H2O + 1,2-dihexadec-9-enoyl-sn-glycerol 3-phosphate -> Phosphate + 1,2-Diacyl-sn-glycerol (dihexadec-9-enoyl, n-C16_1)  (cytosol)

4. CDP-diacylglycerol synthetase (n-C16_1) (DASYN161), EC 2.7.7.41
   H+ + 1,2-dihexadec-9-enoyl-sn-glycerol 3-phosphate + CTP -> Diphosphate + CDP-1,2-dihexadec-9-enoylglycerol  (cytosol)

5. Phosphatidylglycerol synthase (n-C16_1) (PGSA161), EC 2.7.8.5
   CDP-1,2-dihexadec-9-enoylglycerol + Glycerol 3-phosphate -> H+ + CMP + Phosphatidylglycerophosphate (dihexadec-9-enoyl, n-C16_1)  (cytosol)

6. phosphatidylglycerol phosphate phosphatase (n-C16_1) (PGPP161), EC 3.1.3.27
   H2O + Phosphatidylglycerophosphate (dihexadec-9-enoyl, n-C16_1) -> Phosphate + Phosphatidylglycerol (dihexadec-9-enoyl, n-C16_1)  (cytosol)

7. glycerol-3-phosphate acyltransferase (C16_0) (G3PAT160), EC 2.3.1.15
   Palmitoyl-ACP (n-C16_0ACP) + Glycerol 3-phosphate -> acyl carrier protein + 1-hexadecanoyl-sn-glycerol 3-phosphate  (cytosol)

8. 1-hexadecanoyl-sn-glycerol 3-phosphate O-acyltransferase (n-C16_0) (AGPAT160), EC 2.3.1.51
   Palmitoyl-ACP (n-C16_0ACP) + 1-hexadecanoyl-sn-glycerol 3-phosphate -> acyl carrier protein + 1,2-dihexadecanoyl-sn-glycerol 3-phosphate  (cytosol)

9. CDP-diacylglycerol synthetase (n-C16_0) (DASYN160), EC 2.7.7.41
   H+ + 1,2-dihexadecanoyl-sn-glycerol 3-phosphate + CTP -> Diphosphate + CDP-1,2-dihexadecanoylglycerol  (cytosol)

10. Phosphatidylglycerol synthase (n-C16_0) (PGSA160), EC 2.7.8.5
   CDP-1,2-dihexadecanoylglycerol + Glycerol 3-phosphate -> H+ + CMP + Phosphatidylglycerophosphate (dihexadecanoyl, n-C16_0)  (cytosol)

11. phosphatidylglycerol phosphate phosphatase (n-C16_0) (PGPP160), EC 3.1.3.27
   H2O + Phosphatidylglycerophosphate (dihexadecanoyl, n-C16_0) -> Phosphate + Phosphatidylglycerol (dihexadecanoyl, n-C16_0)  (cytosol)

12. Phosphatidate phosphatase (n-C16_0) (PAPA160), EC 3.1.3.4
   H2O + 1,2-dihexadecanoyl-sn-glycerol 3-phosphate -> Phosphate + 1,2-Diacyl-sn-glycerol (dihexadecanoyl, n-C16_0)  (cytosol)

13. glycerol-3-phosphate acyltransferase (C18_1) (G3PAT181), EC 2.3.1.15
   cis-octadec-11-enoyl-[acyl-carrier protein] (n-C18_1) + Glycerol 3-phosphate -> acyl carrier protein + 1-octadec-11-enoyl-sn-glycerol 3-phosphate  (cytosol)

14. 1-octadec-7-enoyl-sn-glycerol 3-phosphate O-acyltransferase (n-C18_1) (AGPAT181), EC 2.3.1.51
   1-octadec-11-enoyl-sn-glycerol 3-phosphate + cis-octadec-11-enoyl-[acyl-carrier protein] (n-C18_1) -> acyl carrier protein + 1,2-dioctadec-11-enoyl-sn-glycerol 3-phosphate  (cytosol)

15. CDP-diacylglycerol synthetase (n-C18_1) (DASYN181), EC 2.7.7.41
   H+ + 1,2-dioctadec-11-enoyl-sn-glycerol 3-phosphate + CTP -> Diphosphate + CDP-1,2-dioctadec-11-enoylglycerol  (cytosol)

16. Phosphatidylglycerol synthase (n-C18_1) (PGSA181), EC 2.7.8.5
   CDP-1,2-dioctadec-11-enoylglycerol + Glycerol 3-phosphate -> H+ + CMP + Phosphatidylglycerophosphate (dioctadec-11-enoyl, n-C18_1)  (cytosol)

17. phosphatidylglycerol phosphate phosphatase (n-C18_1) (PGPP181), EC 3.1.3.27
   H2O + Phosphatidylglycerophosphate (dioctadec-11-enoyl, n-C18_1) -> Phosphate + Phosphatidylglycerol (dioctadec-enoyl, n-C18_1)  (cytosol)

18. Phosphatidate phosphatase (n-C18_1) (PAPA181)
   H2O + 1,2-dioctadec-11-enoyl-sn-glycerol 3-phosphate -> Phosphate + 1,2-Diacyl-sn-glycerol (dioctadec-11-enoyl, n-C18_1)  (cytosol)

19. glycerol-3-phosphate acyltransferase (C18_0) (G3PAT180), EC 2.3.1.15
   Octadecanoyl-ACP (n-C18_0ACP) + Glycerol 3-phosphate -> acyl carrier protein + 1-octadecanoyl-sn-glycerol 3-phosphate  (cytosol)

20. 1-octadecanoyl-sn-glycerol 3-phosphate O-acyltransferase (n-C18_0) (AGPAT180), EC 2.3.1.51
   1-octadecanoyl-sn-glycerol 3-phosphate + Octadecanoyl-ACP (n-C18_0ACP) -> acyl carrier protein + 1,2-dioctadecanoyl-sn-glycerol 3-phosphate  (cytosol)

21. Phosphatidate phosphatase (n-C18_0) (PAPA180)
   H2O + 1,2-dioctadecanoyl-sn-glycerol 3-phosphate -> Phosphate + 1,2-Diacyl-sn-glycerol (dioctadecanoyl, n-C18_0)  (cytosol)

22. CDP-diacylglycerol synthetase (n-C18_0) (DASYN180), EC 2.7.7.41
   H+ + 1,2-dioctadecanoyl-sn-glycerol 3-phosphate + CTP -> Diphosphate + CDP-1,2-dioctadecanoylglycerol  (cytosol)

23. Phosphatidylglycerol synthase (n-C18_0) (PGSA180), EC 2.7.8.5
   CDP-1,2-dioctadecanoylglycerol + Glycerol 3-phosphate -> H+ + CMP + Phosphatidylglycerophosphate (dioctadecanoyl, n-C18_0)  (cytosol)

24. phosphatidylglycerol phosphate phosphatase (n-C18_0) (PGPP180), EC 3.1.3.27
   H2O + Phosphatidylglycerophosphate (dioctadecanoyl, n-C18_0) -> Phosphate + Phosphatidylglycerol (dioctadecanoyl, n-C18_0)  (cytosol)